Citrate cycle (TCA cycle) in Veillonella magna (metagenomic species pangenome msp_0968c)
Subsystem of Gut microbiome atlas model msp_0968c, a genome-scale metabolic model of Veillonella magna (metagenomic species pangenome msp_0968c). It holds 6 reactions.
The model file names no subsystems; reactions are grouped by the subsystem or pathway that their identifiers have in BiGG, VMH, KEGG or MetaCyc, so a group may be only a fragment of its pathway.

reaction | equation | compartment | EC | gene rule | PMID
rxn00250: Pyruvate:carbon-dioxide ligase (ADP-forming) | ATP + Pyruvate + H2CO3 <-> ADP + Phosphate + Oxaloacetate + H+ | cytosol | 6.4.1.1 | - | -
rxn00799: (S)-Malate hydro-lyase | L-Malate <-> H2O + Fumarate | cytosol | 4.2.1.2 | - | -
rxn06109: Succinate:ubiquinone oxidoreductase | Succinate + Q <-> Fumarate + QH2 | cytosol | 1.3.5.1 | - | -
rxn00974: citrate hydro-lyase | Citrate <-> H2O + cis-Aconitate | cytosol | 4.2.1.3, 4.2.1.4 | - | -
rxn01388: isocitrate hydro-lyase | Isocitrate <-> H2O + cis-Aconitate | cytosol | 4.2.1.3 | - | -
rxn14048: 2-oxoglutarate:ferredoxin oxidoreductase (decarboxylating) | CoA + 2-Oxoglutarate + 2 Oxidizedferredoxin -> CO2 + 2 H+ + Succinyl-CoA + 2 Reducedferredoxin | cytosol | 1.2.7.3 | - | -